Path2Models BMID000000142056: Biosynthesis of ansamycins
Organism: Desulfovibrio piezophilus (strain DSM 21447 / JCM 15486 / C1TLV30)
1 reaction and 1 gene.
The model assigns no subsystems; reactions are grouped by the KEGG pathway of their KEGG reaction, so a group may be only a fragment of its pathway. Arrows are two-way because the pipeline did not curate directions.

1. sedoheptulose-7-phosphate:D-glyceraldehyde-3-phosphate glycolaldehydetransferase (MNXR60191_i), EC 2.2.1.-, 2.2.1.1
   sedoheptulose 7-phosphate(2-) + 1-deoxy-1-imino-D-erythrose 4-phosphate ⇌ 3-amino-3-deoxy-D-fructose 6-phosphate + D-ribose 5-phosphate  (intracellular)
   Genes: BN4_12509